Path2Models BMID000000140982: genome-scale metabolic model of Mycoplasma mycoides subsp. mycoides SC (strain PG1)
Generated automatically from KEGG and MetaCyc with the SuBliMinaL Toolbox for the Path2Models project (PMID 24180668). The file also holds 397 placeholder transport steps without genes, one for each metabolite, which are not listed.

The model has 295 reactions, 737 metabolites and 175 genes. Metabolites by compartment: intracellular 353, extracellular 351, biomass 33.
The model assigns no subsystems; reactions are grouped by the KEGG pathway of their KEGG reaction, so a group may be only a fragment of its pathway. Arrows are two-way because the pipeline did not curate directions.

Subsystems (reactions, genes):
- Purine metabolism: 44, 30
- Pyrimidine metabolism: 43, 28
- Glycolysis / Gluconeogenesis: 34, 23
- Aminoacyl-tRNA biosynthesis: 23, 25
- Amino sugar and nucleotide sugar metabolism: 19, 22
- Fructose and mannose metabolism: 16, 14
- Pyruvate metabolism: 16, 10
- Glycerophospholipid metabolism: 15, 10
- Methane metabolism: 14, 16
- Pentose phosphate pathway: 13, 10
- Carbon fixation in photosynthetic organisms: 12, 10
- Alanine, aspartate and glutamate metabolism: 11, 10
- Nicotinate and nicotinamide metabolism: 10, 7
- Citrate cycle (TCA cycle): 9, 5
- Galactose metabolism: 9, 9
- Starch and sucrose metabolism: 8, 12
- One carbon pool by folate: 8, 4
- Cysteine and methionine metabolism: 8, 5
- Glycerolipid metabolism: 8, 9
- Glycine, serine and threonine metabolism: 7, 5
- Carbon fixation pathways in prokaryotes: 7, 9
- Selenocompound metabolism: 6, 4
- Valine, leucine and isoleucine degradation: 4, 5
- Arginine and proline metabolism: 4, 5
- Pantothenate and CoA biosynthesis: 4, 3
- Reactions with no subsystem: 4, 5
- Cyanoamino acid metabolism: 3, 3
- Taurine and hypotaurine metabolism: 3, 3
- Polycyclic aromatic hydrocarbon degradation: 3, 1
- Propanoate metabolism: 3, 3
- Riboflavin metabolism: 3, 2
- Folate biosynthesis: 3, 1
- Pentose and glucuronate interconversions: 2, 4
- Glyoxylate and dicarboxylate metabolism: 2, 1
- Glutathione metabolism: 2, 2
- Thiamine metabolism: 2, 2
- Lipoic acid metabolism: 2, 2
- Nitrogen metabolism: 2, 3
- Butanoate metabolism: 2, 5
- Inositol phosphate metabolism: 1, 1
- Valine, leucine and isoleucine biosynthesis: 1, 1
- Porphyrin and chlorophyll metabolism: 1, 1
- Ascorbate and aldarate metabolism: 1, 2
- Streptomycin biosynthesis: 1, 2
- Butirosin and neomycin biosynthesis: 1, 2
- Biosynthesis of ansamycins: 1, 1

Biomass reaction BIOMASS_REACTION: glycine + L-tyrosine zwitterion + L-aspartate(1-) + L-lysinium(1+) + L-threonine zwitterion + L-isoleucine zwitterion + L-leucine zwitterion + L-valine zwitterion + L-argininium(1+) + L-asparagine zwitterion + glutamate(1-) + L-glutamine zwitterion + L-proline + L-histidine zwitterion + L-alanine zwitterion + L-serine + L-cysteine zwitterion + L-methionine zwitterion + L-phenylalanine + L-tryptophan zwitterion + AMP + GMP(3-) + CMP + UMP(2-) + dAMP + dGMP(2-) + dCMP(2-) + dTMP + glycogen + ATP => ADP + phosphate + biomass